# Insulin signaling pathway - Canis lupus dingo (dingo)
KEGG pathway clud04910
Organism: Canis lupus dingo (dingo) (Eukaryotes > Animals > Mammals > Carnivora)
Derived from the reference map by orthology, which does not show that the pathway is active here.
Class: Organismal Systems > Endocrine system

Insulin binding to its receptor results in the tyrosine phosphorylation of insulin receptor substrates (IRS) by the insulin receptor tyrosine kinase (INSR). This allows association of IRSs with the regulatory subunit of phosphoinositide 3-kinase (PI3K). PI3K activates 3-phosphoinositide-dependent protein kinase 1 (PDK1), which activates Akt, a serine kinase. Akt in turn deactivates glycogen synthase kinase 3 (GSK-3), leading to activation of glycogen synthase (GYS) and thus glycogen synthesis. Activation of Akt also results in the translocation of GLUT4 vesicles from their intracellular pool to the plasma membrane, where they allow uptake of glucose into the cell. Akt also leads to mTOR-mediated activation of protein synthesis by eIF4 and p70S6K. The translocation of GLUT4 protein is also elicited through the CAP/Cbl/TC10 pathway, once Cbl is phosphorylated by INSR. Other signal transduction proteins interact with IRS including GRB2. GRB2 is part of the cascade including SOS, RAS, RAF and MEK that leads to activation of mitogen-activated protein kinase (MAPK) and mitogenic responses in the form of gene transcription. SHC is another substrate of INSR. When tyrosine phosphorylated, SHC associates with GRB2 and can thus activate the RAS/MAPK pathway independently of IRS-1.

[Interactions and regulation (reference wiring, genes placed by orthology)]
- Key: -> activation, -| inhibition, => induced expression, =| repressed expression, --- binding, -+- dissociation, ..> indirect effect, -/- lost interaction, ... state change.
- SORBS1 --- FLOT1/FLOT2
- RAPGEF1 --- CBL/CBLB
- RAPGEF1 -> RHOQ
- CRKL/CRK -> RHOQ
- EXOC7 --- RHOQ
- EXOC7 ..> SLC2A4
- SLC2A4 is linked to D-Glucose (relation type not given)
- TRIP10 --- RHOQ
- TRIP10 ..> SLC2A4
- SOCS1 group (SOCS1, SOCS2, SOCS3, SOCS4, 125754135 [SOCS2]) -| INSR (dephosphorylation)
- INSR -> SH2B2; CBL/CBLB; SHC1 group (SHC1, SHC2, SHC3, SHC4); IRS1/IRS2/IRS4 (phosphorylation)
- SH2B2 -> CBL/CBLB (inhibition)
- IRS1/IRS2/IRS4 -> GRB2; PIK3CD group (PIK3CD, PIK3CB, PIK3CA, PIK3R3, PIK3R1, PIK3R2)
- PIK3CD group -> PRKCZ/PRKCI; PDPK1; the complex of RPTOR + MTOR via Phosphatidylinositol-3,4,5-trisphosphate
- PRKCZ/PRKCI -> SLC2A4 (indirect effect)
- PRKCZ/PRKCI ..> SREBF1
- SREBF1 -> ACACA/ACACB; FASN; PKLR; HK3 group (HK3, HKDC1, HK1, HK2, GCK) (indirect effect)
- PDPK1 -> AKT2/AKT3/AKT1; RPS6KB1/RPS6KB2 (phosphorylation)
- PDPK1 -> PRKCZ/PRKCI (phosphorylation)
- AKT2/AKT3/AKT1 -> PDE3B; the complex of RPTOR + MTOR (phosphorylation)
- AKT2/AKT3/AKT1 -| FOXO1; GSK3B; BAD; TSC2 (phosphorylation)
- AKT2/AKT3/AKT1 ..> PPP1CA group (PPP1CA, PPP1CB, PPP1CC, PPP1R3B, PPP1R3E, PPP1R3A, PPP1R3C, PPP1R3D, PPP1R3F); SLC2A4
- GSK3B -| GYS1/GYS2 (phosphorylation)
- GYS1/GYS2 -> Starch
- FOXO1 -+- PPARGC1A
- FOXO1 => G6PC1/G6PC3/G6PC2; FBP1/FBP2; PCK2/PCK1
- PPP1CA group -| PHKG2 group (PHKG2, PHKG1, CALM3, CALML6, CALM1, CALML5, CALM2, CALML4, PHKA2, PHKB, PHKA1, 112655674 [CALM], 112658063 [CALM], 112659017 [CALM]) (dephosphorylation)
- PPP1CA group -> GYS1/GYS2 (dephosphorylation)
- PHKG2 group -> PYGL/PYGM/PYGB (phosphorylation)
- PYGL/PYGM/PYGB -| Starch
- PDE3B -| 3',5'-Cyclic AMP
- 3',5'-Cyclic AMP -> PRKACB group (PRKACB, PRKACA, PRKAR1B, PRKAR1A, PRKAR2B, PRKAR2A)
- PRKACB group -> LIPE (phosphorylation)
- the complex of RPTOR + MTOR -> RPS6KB1/RPS6KB2 (phosphorylation)
- the complex of RPTOR + MTOR -| EIF4EBP1 (phosphorylation)
- EIF4EBP1 -| EIF4E group (EIF4E, EIF4E1B, EIF4E2, 112656570 [EIF4E], 125754673 [EIF4E])
- RPS6KB1/RPS6KB2 -> RPS6 group (RPS6, 112645871 [RP-S6e], 112647577 [RP-S6e], 112654846 [RP-S6e], 112666468 [RP-S6e], 112677796 [RP-S6e], 118351175 [RP-S6e], 118354148 [RP-S6e])
- GRB2 -> SOS2/SOS1
- SOS2/SOS1 -> HRAS/KRAS/NRAS
- HRAS/KRAS/NRAS -> BRAF/RAF1/ARAF
- BRAF/RAF1/ARAF -> MAP2K1/MAP2K2 (phosphorylation)
- MAP2K1/MAP2K2 -> MAPK3/MAPK1/112669083 [ERK] (phosphorylation)
- MAPK3/MAPK1/112669083 [ERK] -> MKNK1/MKNK2; ELK1 (phosphorylation)
- MKNK1/MKNK2 -> EIF4E group (phosphorylation)
- SHC1 group -> GRB2
- PTPN1 -| INSR; IRS1/IRS2/IRS4 (dephosphorylation)
- INPPL1 -| Phosphatidylinositol-3,4,5-trisphosphate
- INPP5A -| Phosphatidylinositol-3,4,5-trisphosphate
- PRKAA2 group (PRKAA2, PRKAA1, PRKAB2, PRKAB1, PRKAG3, PRKAG2, PRKAG1) -| ACACA/ACACB (phosphorylation)
- INS -> INSR
- MAPK10/MAPK9/MAPK8 -| IRS1/IRS2/IRS4 (phosphorylation)
- IKBKB -| IRS1/IRS2/IRS4 (phosphorylation)
- PTPRF -| INSR; IRS1/IRS2/IRS4 (dephosphorylation)
- PTPRF ..> SHC1 group
- the complex of TSC2 + TSC1 -| RHEB
- RHEB -> the complex of RPTOR + MTOR

[Genes]
- MAPK3 (112640050): mitogen-activated protein kinase 3 isoform X1 [K04371; EC 2.7.11.24]
- PHKG2 (112640112): phosphorylase b kinase gamma catalytic chain, liver/testis isoform [K00871; EC 2.7.11.19]
- PRKAR1B (112640159): cAMP-dependent protein kinase type I-beta regulatory subunit isoform X1 [K04739]
- SOCS1 (112640373): suppressor of cytokine signaling 1 [K04694]
- PDPK1 (112640520): 3-phosphoinositide-dependent protein kinase 1 isoform X1 [K06276; EC 2.7.11.1]
- TSC2 (112640546): tuberin isoform X1 [K07207]
- PRKACB (112640987): cAMP-dependent protein kinase catalytic subunit beta isoform X1 [K04345; EC 2.7.11.11]
- FLOT1 (112641257): flotillin-1 isoform X1 [K07192]
- MKNK1 (112642541): LOW QUALITY PROTEIN: MAP kinase-interacting serine/threonine-protein kinase 1 [K04372; EC 2.7.11.1]
- PIK3R3 (112642563): phosphatidylinositol 3-kinase regulatory subunit gamma isoform X1 [K02649]
- PTPRF (112642635): receptor-type tyrosine-protein phosphatase F isoform X1 [K05695; EC 3.1.3.48]
- FBP1 (112644609): fructose-1,6-bisphosphatase 1 [K03841; EC 3.1.3.11]
- FBP2 (112644610): fructose-1,6-bisphosphatase isozyme 2 [K03841; EC 3.1.3.11]
- SHC3 (112644865): SHC-transforming protein 3 [K17448]
- EIF4E (112644896): eukaryotic translation initiation factor 4E isoform X1 [K03259]
- GYS1 (112645175): glycogen [starch] synthase, muscle [K00693; EC 2.4.1.11]
- CALM3 (112645263): calmodulin-3 isoform X1 [K02183]
- LIPE (112645376): LOW QUALITY PROTEIN: hormone-sensitive lipase [K07188; EC 3.1.1.79]
- AKT2 (112645463): RAC-beta serine/threonine-protein kinase isoform X1 [K04456; EC 2.7.11.1]
- 112645871: small subunit ribosomal protein S6e [K02991]
- MAPK10 (112645941): mitogen-activated protein kinase 10 isoform X1 [K04440; EC 2.7.11.24]
- PRKCI (112645948): protein kinase C iota type isoform X1 [K06069; EC 2.7.11.13]
- PHKG1 (112646074): phosphorylase b kinase gamma catalytic chain, skeletal muscle/heart isoform [K00871; EC 2.7.11.19]
- SH2B2 (112646190): SH2B adapter protein 2 isoform X1 [K07193]
- PIK3CD (112646871): phosphatidylinositol 4,5-bisphosphate 3-kinase catalytic subunit delta isoform isoform X5 [K00922; EC 2.7.1.153]
- PRKCZ (112646980): protein kinase C zeta type isoform X1 [K18952; EC 2.7.11.13]
- CALML6 (112646988): calmodulin-like protein 6 isoform X1 [K02183]
- PRKAA2 (112647094): 5'-AMP-activated protein kinase catalytic subunit alpha-2 isoform X1 [K07198; EC 2.7.11.31]
- SREBF1 (112647246): sterol regulatory element-binding protein 1 isoform X2 [K07197]
- SLC2A4 (112647488): solute carrier family 2, facilitated glucose transporter member 4 isoform X1 [K07191]
- 112647577: small subunit ribosomal protein S6e [K02991]
- EIF4EBP1 (112648317): eukaryotic translation initiation factor 4E-binding protein 1 [K07205]
- AKT3 (112648737): RAC-gamma serine/threonine-protein kinase isoform X1 [K04456; EC 2.7.11.1]
- PKLR (112648931): pyruvate kinase PKLR isoform X2 [K12406; EC 2.7.1.40]
- SHC1 (112648956): SHC-transforming protein 1 isoform X1 [K06279]
- IRS4 (112649305): insulin receptor substrate 4 [K17446]
- RPS6 (112650443): 40S ribosomal protein S6 isoform X1 [K02991]
- GCK (112650698): hexokinase-4 isoform X1 [K12407; EC 2.7.1.2]
- BRAF (112650991): serine/threonine-protein kinase B-raf isoform X5 [K04365; EC 2.7.11.1]
- HK3 (112651170): hexokinase-3 isoform X2 [K00844; EC 2.7.1.1]
- PPP1R3B (112651227): protein phosphatase 1 regulatory subunit 3B [K07189]
- HKDC1 (112651623): hexokinase HKDC1 [K00844; EC 2.7.1.1]
- EIF4E1B (112651698): eukaryotic translation initiation factor 4E type 1B [K03259]
- HK1 (112651928): hexokinase-1 isoform X2 [K00844; EC 2.7.1.1]
- PRKAA1 (112652680): 5'-AMP-activated protein kinase catalytic subunit alpha-1 isoform X1 [K07198; EC 2.7.11.31]
- PRKAR1A (112652918): cAMP-dependent protein kinase type I-alpha regulatory subunit [K04739]
- PHKA2 (112653713): phosphorylase b kinase regulatory subunit alpha, liver isoform isoform X1 [K07190]
- PPARGC1A (112654092): peroxisome proliferator-activated receptor gamma coactivator 1-alpha isoform X1 [K07202]
- SOCS2 (112654340): suppressor of cytokine signaling 2 [K04695]
- 112654846: small subunit ribosomal protein S6e [K02991]
- ACACA (112655082): acetyl-CoA carboxylase 1 isoform X1 [K11262; EC 6.4.1.2, 6.3.4.14, 2.1.3.15]
- G6PC1 (112655217): glucose-6-phosphatase catalytic subunit 1 [K01084; EC 3.1.3.9]
- G6PC3 (112655440): glucose-6-phosphatase 3 isoform X1 [K01084; EC 3.1.3.9]
- RPS6KB1 (112655510): ribosomal protein S6 kinase beta-1 isoform X1 [K04688; EC 2.7.11.1]
- 112655674: calmodulin-1-like [K02183]
- IRS2 (112655863): insulin receptor substrate 2 isoform X2 [K07187]
- IKBKB (112656000): inhibitor of nuclear factor kappa-B kinase subunit beta isoform X2 [K07209; EC 2.7.11.10]
- 112656570: translation initiation factor 4E [K03259]
- PRKAG3 (112656757): 5'-AMP-activated protein kinase subunit gamma-3 isoform X3 [K07200]
- PYGL (112656863): glycogen phosphorylase, liver form [K00688; EC 2.4.1.1]
- SOCS4 (112656872): suppressor of cytokine signaling 4 [K04697]
- CALM1 (112656898): calmodulin-1 [K02183]
- PCK2 (112657245): phosphoenolpyruvate carboxykinase [GTP], mitochondrial [K01596; EC 4.1.1.32]
- PPP1R3E (112657991): protein phosphatase 1 regulatory subunit 3E [K07189]
- SOS2 (112657995): son of sevenless homolog 2 isoform X1 [K03099]
- AKT1 (112658031): RAC-alpha serine/threonine-protein kinase [K04456; EC 2.7.11.1]
- 112658063: calmodulin-1-like [K02183]
- 112659017: calmodulin-like protein 3 [K02183]
- CALML5 (112659069): calmodulin-like protein 5 [K02183]
- RPS6KB2 (112659290): ribosomal protein S6 kinase beta-2 isoform X1 [K04688; EC 2.7.11.1]
- BAD (112659359): bcl2-associated agonist of cell death [K02158]
- PPP1CA (112659369): serine/threonine-protein phosphatase PP1-alpha catalytic subunit [K06269; EC 3.1.3.16]
- PYGM (112659381): glycogen phosphorylase, muscle form [K00688; EC 2.4.1.1]
- MAPK9 (112659577): mitogen-activated protein kinase 9 isoform X1 [K04440; EC 2.7.11.24]
- PIK3R1 (112660199): phosphatidylinositol 3-kinase regulatory subunit alpha isoform X1 [K02649]
- PHKB (112660557): phosphorylase b kinase regulatory subunit beta isoform X1 [K07190]
- PIK3CB (112661215): phosphatidylinositol 4,5-bisphosphate 3-kinase catalytic subunit beta isoform [K00922; EC 2.7.1.153]
- PRKAR2B (112661330): cAMP-dependent protein kinase type II-beta regulatory subunit isoform X1 [K04739]
- RAF1 (112661394): RAF proto-oncogene serine/threonine-protein kinase isoform X1 [K04366; EC 2.7.11.1]
- PIK3CA (112662621): phosphatidylinositol 4,5-bisphosphate 3-kinase catalytic subunit alpha isoform [K00922; EC 2.7.1.153]
- INS (112663225): insulin [K04526]
- PRKAG2 (112663432): 5'-AMP-activated protein kinase subunit gamma-2 isoform X1 [K07200]
- RHEB (112663472): GTP-binding protein Rheb isoform X1 [K07208]
- HRAS (112663536): GTPase HRas isoform X1 [K02833]
- PRKAB2 (112664082): 5'-AMP-activated protein kinase subunit beta-2 isoform X2 [K07199]
- NRAS (112664166): GTPase NRas [K07828]
- HK2 (112664264): hexokinase-2 [K00844; EC 2.7.1.1]
- SOS1 (112664493): son of sevenless homolog 1 isoform X1 [K03099]
- PPP1CB (112664593): serine/threonine-protein phosphatase PP1-beta catalytic subunit [K06269; EC 3.1.3.16]
- GYS2 (112665506): glycogen [starch] synthase, liver isoform X1 [K00693; EC 2.4.1.11]
- KRAS (112665533): GTPase KRas isoform X1 [K07827]
- PRKAR2A (112665758): cAMP-dependent protein kinase type II-alpha regulatory subunit isoform X1 [K04739]
- SHC2 (112666141): SHC-transforming protein 2 isoform X3 [K17447]
- MKNK2 (112666215): MAP kinase-interacting serine/threonine-protein kinase 2 isoform X1 [K04372; EC 2.7.11.1]
- MAP2K2 (112666294): dual specificity mitogen-activated protein kinase kinase 2 isoform X1 [K04369; EC 2.7.12.2]
- TRIP10 (112666386): cdc42-interacting protein 4 isoform X1 [K07196]
- INSR (112666443): insulin receptor isoform X1 [K04527; EC 2.7.10.1]
- 112666468: small subunit ribosomal protein S6e [K02991]
- PRKACA (112666620): cAMP-dependent protein kinase catalytic subunit alpha isoform X1 [K04345; EC 2.7.11.11]
- PIK3R2 (112666735): phosphatidylinositol 3-kinase regulatory subunit beta [K02649]
- INPPL1 (112667461): LOW QUALITY PROTEIN: phosphatidylinositol 3,4,5-trisphosphate 5-phosphatase 2 [K15909; EC 3.1.3.86]
- PDE3B (112667669): cGMP-inhibited 3',5'-cyclic phosphodiesterase B [K13296; EC 3.1.4.17]
- G6PC2 (112668280): glucose-6-phosphatase 2 [K01084; EC 3.1.3.9]
- PYGB (112668849): glycogen phosphorylase, brain form isoform X1 [K00688; EC 2.4.1.1]
- 112669083: mitogen-activated protein kinase 3-like [K04371; EC 2.7.11.24]
- FOXO1 (112669362): forkhead box protein O1 [K07201]
- IRS1 (112669817): insulin receptor substrate 1 [K16172]
- EIF4E2 (112669908): eukaryotic translation initiation factor 4E type 2 isoform X1 [K03259]
- PPP1R3A (112670774): protein phosphatase 1 regulatory subunit 3A isoform X1 [K07189]
- CBL (112671204): E3 ubiquitin-protein ligase CBL isoform X2 [K04707; EC 2.3.2.27]
- RHOQ (112671633): rho-related GTP-binding protein RhoQ [K07194]
- CALM2 (112671784): calmodulin-2 isoform X3 [K02183]
- PHKA1 (112671847): phosphorylase b kinase regulatory subunit alpha, skeletal muscle isoform isoform X1 [K07190]
- MAPK8 (112671968): mitogen-activated protein kinase 8 isoform X3 [K04440; EC 2.7.11.24]
- PPP1R3C (112672050): protein phosphatase 1 regulatory subunit 3C [K07189]
- SORBS1 (112672101): sorbin and SH3 domain-containing protein 1 isoform X4 [K06086]
- INPP5A (112672530): inositol polyphosphate-5-phosphatase A isoform X2 [K01106; EC 3.1.3.56]
- GRB2 (112672798): growth factor receptor-bound protein 2 [K04364]
- EXOC7 (112672825): exocyst complex component 7 isoform X5 [K07195]
- SOCS3 (112672873): suppressor of cytokine signaling 3 [K04696]
- RPTOR (112672911): regulatory-associated protein of mTOR isoform X1 [K07204]
- FASN (112672967): fatty acid synthase [K00665; EC 2.3.1.85]
- PPP1R3F (112673111): protein phosphatase 1 regulatory subunit 3F isoform X1 [K17453]
- ARAF (112673245): serine/threonine-protein kinase A-Raf [K08845; EC 2.7.11.1]
- ELK1 (112673250): ETS domain-containing protein Elk-1 [K04375]
- PTPN1 (112674115): tyrosine-protein phosphatase non-receptor type 1 isoform X1 [K05696; EC 3.1.3.48]
- PCK1 (112674170): phosphoenolpyruvate carboxykinase, cytosolic [GTP] [K01596; EC 4.1.1.32]
- PPP1R3D (112674210): protein phosphatase 1 regulatory subunit 3D [K07189]
- CALML4 (112675698): calmodulin-like protein 4 isoform X1 [K02183]
- MAP2K1 (112675721): dual specificity mitogen-activated protein kinase kinase 1 [K04368; EC 2.7.12.2]
- SHC4 (112675960): SHC-transforming protein 4 isoform X1 [K17449]
- PPP1CC (112676539): serine/threonine-protein phosphatase PP1-gamma catalytic subunit [K06269; EC 3.1.3.16]
- PRKAB1 (112676653): 5'-AMP-activated protein kinase subunit beta-1 [K07199]
- ACACB (112676715): acetyl-CoA carboxylase 2 isoform X1 [K01946; EC 6.4.1.2, 6.3.4.14, 2.1.3.15]
- CRKL (112677012): crk-like protein isoform X1 [K04438]
- MAPK1 (112677029): mitogen-activated protein kinase 1 [K04371; EC 2.7.11.24]
- RAPGEF1 (112677353): rap guanine nucleotide exchange factor 1 isoform X1 [K06277]
- TSC1 (112677368): hamartin isoform X1 [K07206]
- CRK (112677583): adapter molecule crk isoform X1 [K04438]
- GSK3B (112677588): glycogen synthase kinase-3 beta isoform X3 [K03083; EC 2.7.11.26]
- FLOT2 (112677646): flotillin-2 isoform X1 [K07192]
- 112677796: small subunit ribosomal protein S6e [K02991]
- MTOR (112678102): serine/threonine-protein kinase mTOR [K07203; EC 2.7.11.1]
- PRKAG1 (112678282): 5'-AMP-activated protein kinase subunit gamma-1 isoform X3 [K07200]
- CBLB (112679007): E3 ubiquitin-protein ligase CBL-B isoform X1 [K22517; EC 2.3.2.27]
- 118351175: small subunit ribosomal protein S6e [K02991]
- 118354148: small subunit ribosomal protein S6e [K02991]
- 125754135: LOW QUALITY PROTEIN: suppressor of cytokine signaling 2-like [K04695]
- 125754673: translation initiation factor 4E [K03259]

[Compounds on the reference map, across all species]
D-Glucose; Starch; 3',5'-Cyclic AMP; Phosphatidylinositol-3,4,5-trisphosphate

[Related pathways]
- Glycolysis / Gluconeogenesis; Fatty acid biosynthesis; Starch and sucrose metabolism; MAPK signaling pathway; Phosphatidylinositol signaling system; Apoptosis
